# Nicotinate and nicotinamide metabolism - Brucella suis VBI22
KEGG pathway bsv00760
Organism: Brucella suis VBI22 (Prokaryotes > Bacteria > Alphaproteobacteria > Brucella)
Genes are placed on KEGG's reference pathway by orthology. The organism may not use every step.
Class: Metabolism > Metabolism of cofactors and vitamins

[Reactions]
- Nicotinate D-ribonucleotide <=> Deamino-NAD+. ATP + Nicotinate D-ribonucleotide <=> Diphosphate + Deamino-NAD+ (R03005, EC 2.7.7.18). Catalysed by nicotinate-nucleotide adenylyltransferase: nadD (BSVBI22_A1838).
- Deamino-NAD+ => NAD+. ATP + Deamino-NAD+ + Ammonia <=> AMP + Diphosphate + NAD+ (R00189, EC 6.3.1.5). Catalysed by NAD+ synthase: nadE (BSVBI22_A1011).
- Succinate semialdehyde => Succinate. Succinate semialdehyde + NAD+ + H2O <=> Succinate + NADH + H+ (R00713, EC 1.2.1.16). Catalysed by succinate-semialdehyde dehydrogenase / glutarate-semialdehyde dehydrogenase: gabD (BSVBI22_A1636), BSVBI22_B0395, BSVBI22_B1067.
- Succinate semialdehyde => Succinate. Succinate semialdehyde + NADP+ + H2O <=> Succinate + NADPH + H+ (R00714, EC 1.2.1.16, 1.2.1.79). Catalysed by succinate-semialdehyde dehydrogenase / glutarate-semialdehyde dehydrogenase: gabD, BSVBI22_B0395, BSVBI22_B1067.
- Nicotinate D-ribonucleotide <=> Nicotinate. Nicotinate D-ribonucleotide + Diphosphate + ADP + Orthophosphate <=> Nicotinate + 5-Phospho-alpha-D-ribose 1-diphosphate + ATP + H2O + H+ (R01724, EC 6.3.4.21). Catalysed by nicotinate phosphoribosyltransferase: pncB (BSVBI22_A0112).
- Nicotinate D-ribonucleotide => Nicotinate D-ribonucleoside. Nicotinate D-ribonucleotide + H2O <=> Nicotinate D-ribonucleoside + Orthophosphate (R03346, EC 3.1.3.5). Catalysed by 5'/3'-nucleotidase: surE (BSVBI22_A0882).
- Deamino-NAD+ => Nicotinate D-ribonucleotide. Deamino-NAD+ + H2O <=> AMP + Nicotinate D-ribonucleotide (R03004, EC 3.6.1.22, 3.6.1.9). Catalysed by NAD+ diphosphatase: BSVBI22_A0036; nucleoside triphosphate diphosphatase: mazG (BSVBI22_A1063).
- Nicotinamide => Nicotinate. Nicotinamide + H2O <=> Nicotinate + Ammonia (R01268, EC 3.5.1.19). Catalysed by nicotinamidase/pyrazinamidase: pncA (BSVBI22_A1458).
- NAD+ => Nicotinamide D-ribonucleotide. NAD+ + H2O <=> AMP + Nicotinamide D-ribonucleotide (R00103, EC 3.6.1.22, 3.6.1.9). Catalysed by NAD+ diphosphatase: BSVBI22_A0036; nucleoside triphosphate diphosphatase: mazG.
- Nicotinamide D-ribonucleotide <=> NAD+. ATP + Nicotinamide D-ribonucleotide <=> Diphosphate + NAD+ (R00137, EC 2.7.7.18). Catalysed by nicotinate-nucleotide adenylyltransferase: nadD.
- NAD+ => NADP+. ATP + NAD+ <=> ADP + NADP+ (R00104, EC 2.7.1.23). Catalysed by NAD+ kinase: ppnK (BSVBI22_A0933).
- NAD+ <=> NADP+. NADPH + NAD+ + H+ <=> NADP+ + NADH + H+ (R13176, EC 7.1.1.1). Catalysed by proton-translocating NAD(P)+ transhydrogenase subunit alpha: pntAB (BSVBI22_B0963), pntA (BSVBI22_B0964); proton-translocating NAD(P)+ transhydrogenase subunit beta: pntB (BSVBI22_B0962).
- Nicotinamide D-ribonucleotide => Nicotinate D-ribonucleotide. Nicotinamide D-ribonucleotide + H2O <=> Nicotinate D-ribonucleotide + Ammonia (R02322, EC 3.5.1.42). Catalysed by nicotinamide-nucleotide amidase: cinA (BSVBI22_A1117).
- Nicotinamide D-ribonucleotide => Nicotinamide-beta-riboside. Nicotinamide D-ribonucleotide + H2O <=> Nicotinamide-beta-riboside + Orthophosphate (R02323, EC 3.1.3.5). Catalysed by 5'/3'-nucleotidase: surE.
